Cardiolipin Biosynthesis CL(16:0/18:2(9Z,12Z)/18:4(6Z,9Z,12Z,15Z)/20:4(5Z,8Z,11Z,14Z)) (SMP0206581)

Organism: Homo sapiens
Category: Metabolite Pathway / Metabolic

Description
Cardiolipin (CL) is an important component of the inner mitochondrial membrane where it constitutes about 20% of the total lipid composition. It is essential for the optimal function of numerous enzymes that are involved in mitochondrial energy metabolism (Wikipedia). Cardiolipin biosynthesis occurs mainly in the mitochondria, but there also exists an alternative synthesis route for CDP-diacylglycerol that takes place in the endoplasmic reticulum. This second route may supplement this pathway. All membrane-localized enzymes are coloured dark green in the image. First, dihydroxyacetone phosphate (or glycerone phosphate) from glycolysis is used by the cytosolic enzyme glycerol-3-phosphate dehydrogenase [NAD(+)] to synthesize sn-glycerol 3-phosphate. Second, the mitochondrial outer membrane enzyme glycerol-3-phosphate acyltransferase esterifies an acyl-group to the sn-1 position of sn-glycerol 3-phosphate to form 1-acyl-sn-glycerol 3-phosphate (lysophosphatidic acid or LPA). Third, the enzyme 1-acyl-sn-glycerol-3-phosphate acyltransferase converts LPA into phosphatidic acid (PA or 1,2-diacyl-sn-glycerol 3-phosphate) by esterifying an acyl-group to the sn-2 position of the glycerol backbone. PA is then transferred to the inner mitochondrial membrane to continue cardiolipin synthesis. Fourth, magnesium-dependent phosphatidate cytidylyltransferase catalyzes the conversion of PA into CDP-diacylglycerol. Fifth, CDP-diacylglycerol--glycerol-3-phosphate 3-phosphatidyltransferase synthesizes phosphatidylglycerophosphate (PGP). Sixth, phosphatidylglycerophosphatase and protein-tyrosine phosphatase dephosphorylates PGP to form phosphatidylglycerol (PG). Last, cardiolipin synthase catalyzes the synthesis of cardiolipin by transferring a phosphatidyl group from a second CDP-diacylglycerol to PG. It requires a divalent metal cation cofactor.

Reactions among these elements
1. Dihydroxyacetone phosphate + NADH => Glycerol 3-phosphate + NAD; catalysed by Glycerol-3-phosphate dehydrogenase [NAD(+)], cytoplasmic (GPD1)
2. LysoPA(16:0/0:0) + Linoleoyl-CoA => PA(16:0/18:2(9Z,12Z)) + Coenzyme A; catalysed by 1-Acyl-sn-glycerol-3-phosphate acyltransferase epsilon (AGPAT5)
3. Cytidine triphosphate + PA(16:0/18:2(9Z,12Z)) => Pyrophosphate + CDP-DG(16:0/18:2(9Z,12Z)); catalysed by Phosphatidate cytidylyltransferase 2 (CDS2)
4. CDP-DG(16:0/18:2(9Z,12Z)) + Glycerol 3-phosphate => PGP(16:0/18:2(9Z,12Z)) + Cytidine monophosphate; catalysed by CDP-diacylglycerol--glycerol-3-phosphate 3-phosphatidyltransferase, mitochondrial (PGS1)

Proteins
Glycerol-3-phosphate dehydrogenase [NAD(+)], cytoplasmic (GPD1, P21695); 1-Acyl-sn-glycerol-3-phosphate acyltransferase epsilon (AGPAT5, Q9NUQ2); Phosphatidate cytidylyltransferase 2 (CDS2, O95674); CDP-diacylglycerol--glycerol-3-phosphate 3-phosphatidyltransferase, mitochondrial (PGS1, Q32NB8); Phosphatidylglycerophosphatase and protein-tyrosine phosphatase 1 (PTPMT1, Q8WUK0); Cardiolipin synthase (CRLS1, Q9UJA2); Glycerol-3-phosphate acyltransferase

Genes in the diagram
GPAM

Metabolites
CDP-DG(16:0/18:2(9Z,12Z)); Coenzyme A; Cytidine monophosphate; Cytidine triphosphate; Dihydroxyacetone phosphate; Glycerol 3-phosphate; Hydrogen Ion; Linoleoyl-CoA; LysoPA(16:0/0:0); NAD; NADH; PA(16:0/18:2(9Z,12Z)); PG(16:0/16:0); PGP(16:0/18:2(9Z,12Z)); Phosphate; Pyrophosphate; Water

References
PMID 16678169, PMID 21173190, PMID 22409430, PMID 16460752, PMID 24549054, PMID 7772607, PMID 14702039, PMID 17974005